One subsystem of AGORA2 Clostridium clostridioforme 2 1 49FAA, a genome-scale metabolic model of Clostridium clostridioforme 2 1 49FAA, version 2.01: 3 reactions and 7 genes.

- 1,2-Dehydroreticulinium + NADPH <=> NADP+ + (R)-Reticuline in the cytosol. (R)-reticuline:NADP+ oxidoreductase, encoded by WP_002585897.1 or WP_002595857.1.
- 5-Hydroxyxanthotoxin + S-Adenosyl-L-methionine <=> S-Adenosyl-L-homocysteine + 5,8-Dimethoxypsoralen + H+ in the cytosol. S-Adenosyl-L-methionine:5-hydroxyfuranocoumarin O-methyltransferase, encoded by WP_002566671.1 or WP_002587877.1.
- S-Adenosyl-L-methionine + Phospholipid olefinic fatty acid <=> S-Adenosyl-L-homocysteine + H+ + Phospholipid methylene fatty acid in the cytosol. S-Adenosyl-L-methionine:unsaturated-phospholipid methyltransferase, encoded by HMPREF9467_RS25700 or WP_002588579.1 or WP_003524395.1.

Genes: WP_002585897.1, WP_002595857.1, WP_002566671.1, WP_002587877.1, HMPREF9467_RS25700, WP_002588579.1, WP_003524395.1

Subsystem: Isoquinoline alkaloid biosynthesis